Pentose and glucuronate interconversions - Geobacillus sp. WCH70
KEGG pathway gwc00040
Organism: Geobacillus sp. WCH70 (Prokaryotes > Bacteria > Bacilli > Geobacillus)
Genes are placed on KEGG's reference pathway by orthology. The organism may not use every step.
Class: Metabolism > Carbohydrate metabolism

Reactions
UDP-glucose <=> UDP-glucuronate. UDP-glucose + H2O + 2 NAD+ <=> UDP-glucuronate + 2 NADH + 2 H+ (R00286, EC 1.1.1.22). Catalysed by UDPglucose 6-dehydrogenase: GWCH70_3180.
D-Glucose 1-phosphate => UDP-glucose. UTP + D-Glucose 1-phosphate <=> Diphosphate + UDP-glucose (R00289, EC 2.7.7.9). Catalysed by UTP--glucose-1-phosphate uridylyltransferase: GWCH70_3268.
2,5-Dioxopentanoate => 2-Oxoglutarate. 2,5-Dioxopentanoate + NAD+ + H2O <=> 2-Oxoglutarate + NADH + H+ (R11768, EC 1.2.1.-). Catalysed by alpha-ketoglutaric semialdehyde dehydrogenase: GWCH70_0383.
D-Ribulose 5-phosphate <=> D-Xylulose 5-phosphate (R01529, EC 5.1.3.1). Catalysed by ribulose-phosphate 3-epimerase: GWCH70_1069.

Compounds on the reference map, across all species
Pyruvate; 2-Oxoglutarate; UDP-glucose; D-Glucose 1-phosphate; Glycerone phosphate; Glycerol; UDP-glucuronate; D-Xylose; D-Glucuronate; D-Ribulose 5-phosphate; 2-Dehydro-3-deoxy-D-gluconate; D-Arabinose; D-Xylulose 5-phosphate; L-Arabinose; Glycolaldehyde; D-Ribulose; D-Xylulose; L-Xylulose; D-Galacturonate; Xylitol; 2,5-Dioxopentanoate; Pectate; Ribitol; D-Lyxose; D-Xylonate; L-Ribulose; D-Mannonate; L-Arabitol; D-Tagaturonate; 3-Dehydro-L-gulonate; Pectin; CDP-ribitol; L-Gulonate; D-Altronate; D-Fructuronate; D-Ribitol 5-phosphate; L-Ribulose 5-phosphate; L-Lyxose; D-Arabitol; D-Xylonolactone; Digalacturonate; L-Glyceraldehyde; D-Xylono-1,4-lactone; beta-D-Glucuronoside; L-Xylulose 5-phosphate; 2-Dehydro-3-deoxy-D-xylonate; 5-Dehydro-4-deoxy-D-glucuronate; (4S)-4,6-Dihydroxy-2,5-dioxohexanoate; (4R,5S)-4,5,6-Trihydroxy-2,3-dioxohexanoate; D-Glucuronate 1-phosphate; L-Xylonate; L-Lyxonate; 4-(4-Deoxy-alpha-D-gluc-4-enuronosyl)-D-galacturonate; L-Xylulose 1-phosphate; 3-Dehydro-L-gulonate 6-phosphate; L-Galactonate; 2-Dehydro-3-deoxy-L-galactonate; D-Ribulose 1-phosphate; 4-Deoxy-L-threo-hex-4-enopyranuronate

Related pathways
Glycolysis / Gluconeogenesis; Citrate cycle (TCA cycle); Pentose phosphate pathway; Galactose metabolism; Ascorbate and aldarate metabolism; Starch and sucrose metabolism; Amino sugar and nucleotide sugar metabolism; Glycerolipid metabolism; Inositol phosphate metabolism; Riboflavin metabolism
